A KEGG organism pathway
Organism: Pseudomonas sp. NBB (Prokaryotes > Bacteria > other Gammaproteobacteria > Pseudomonas)
The steps and any description are KEGG's general ones. This genome's genes are matched to them by orthology.
Only part of this genome's gene assignments is listed here.

[Reactions]
- dTDP-glucose => dTDP-4-oxo-6-deoxy-D-glucose. dTDP-glucose <=> dTDP-4-oxo-6-deoxy-D-glucose + H2O (R06513, EC 4.2.1.46). Catalysed by dTDP-glucose 4,6-dehydratase: rfbB (NY023_07365).

Name of this pathway: Polyketide sugar unit biosynthesis - Pseudomonas sp. NBB
KEGG pathway psnd00523
Class: Metabolism > Metabolism of terpenoids and polyketides
